One subsystem of modelKMX_BGL (edkerk/pcSecYeastSpecies), a genome-scale metabolic model of an organism or community that the file does not name: 21465 reactions and 269 genes (part 84 of 97).
The model file names no subsystems; reactions are grouped by the subsystem or pathway that their identifiers have in BiGG, VMH, KEGG or MetaCyc, so a group may be only a fragment of its pathway.

17702. antiport: H+, isocitrate vs succinate [e]<=>[c]
   H+ [cytoplasm] + isocitrate [cytoplasm] + succinate [extracellular] => succinate [cytoplasm] + H+ [extracellular] + isocitrate [extracellular]
   Genes: KLMA_20485

17703. antiport: H+, isocitrate vs succinate [e]<=>[c]
   succinate [cytoplasm] + H+ [extracellular] + isocitrate [extracellular] => H+ [cytoplasm] + isocitrate [cytoplasm] + succinate [extracellular]
   Genes: KLMA_20485

17704. antiport: H+, isocitrate vs succinate [e]<=>[c]
   H+ [cytoplasm] + isocitrate [cytoplasm] + succinate [extracellular] => succinate [cytoplasm] + H+ [extracellular] + isocitrate [extracellular]
   Genes: KLMA_20592

17705. antiport: H+, isocitrate vs succinate [e]<=>[c]
   succinate [cytoplasm] + H+ [extracellular] + isocitrate [extracellular] => H+ [cytoplasm] + isocitrate [cytoplasm] + succinate [extracellular]
   Genes: KLMA_20592

17706. antiport: H+, isocitrate vs succinate [e]<=>[c]
   H+ [cytoplasm] + isocitrate [cytoplasm] + succinate [extracellular] => succinate [cytoplasm] + H+ [extracellular] + isocitrate [extracellular]
   Genes: KLMA_50433

17707. antiport: H+, isocitrate vs succinate [e]<=>[c]
   succinate [cytoplasm] + H+ [extracellular] + isocitrate [extracellular] => H+ [cytoplasm] + isocitrate [cytoplasm] + succinate [extracellular]
   Genes: KLMA_50433

17708. diffusion: isocitrate [e]<=>[c]
   isocitrate [cytoplasm] => isocitrate [extracellular]
   Genes: KLMA_20691

17709. diffusion: isocitrate [e]<=>[c]
   isocitrate [extracellular] => isocitrate [cytoplasm]
   Genes: KLMA_20691

17710. diffusion: isocitrate [e]<=>[c]
   isocitrate [cytoplasm] => isocitrate [extracellular]
   Genes: KLMA_60040

17711. diffusion: isocitrate [e]<=>[c]
   isocitrate [extracellular] => isocitrate [cytoplasm]
   Genes: KLMA_60040

17712. diffusion: isocitrate [e]<=>[c]
   isocitrate [cytoplasm] => isocitrate [extracellular]
   Genes: KLMA_20459

17713. diffusion: isocitrate [e]<=>[c]
   isocitrate [extracellular] => isocitrate [cytoplasm]
   Genes: KLMA_20459

17714. diffusion: isocitrate [e]<=>[c]
   isocitrate [cytoplasm] => isocitrate [extracellular]
   Genes: KLMA_80367

17715. diffusion: isocitrate [e]<=>[c]
   isocitrate [extracellular] => isocitrate [cytoplasm]
   Genes: KLMA_80367

17716. diffusion: isocitrate [e]<=>[c]
   isocitrate [cytoplasm] => isocitrate [extracellular]
   Genes: KLMA_50592

17717. diffusion: isocitrate [e]<=>[c]
   isocitrate [extracellular] => isocitrate [cytoplasm]
   Genes: KLMA_50592

17718. diffusion: isocitrate [e]<=>[c]
   isocitrate [cytoplasm] => isocitrate [extracellular]
   Genes: KLMA_10712

17719. diffusion: isocitrate [e]<=>[c]
   isocitrate [extracellular] => isocitrate [cytoplasm]
   Genes: KLMA_10712

17720. diffusion: isocitrate [e]<=>[c]
   isocitrate [cytoplasm] => isocitrate [extracellular]
   Genes: KLMA_50274

17721. diffusion: isocitrate [e]<=>[c]
   isocitrate [extracellular] => isocitrate [cytoplasm]
   Genes: KLMA_50274

17722. diffusion: isocitrate [m]<=>[c]
   isocitrate [cytoplasm] => isocitrate [mitochondrion]
   Genes: KLMA_60040

17723. diffusion: isocitrate [m]<=>[c]
   isocitrate [mitochondrion] => isocitrate [cytoplasm]
   Genes: KLMA_60040

17724. diffusion: isocitrate [m]=>[c]
   isocitrate [mitochondrion] => isocitrate [cytoplasm]
   Genes: KLMA_30208

17725. antiport: phosphate vs succinate [m]<=>[c]
   phosphate [cytoplasm] + succinate [extracellular] => succinate [cytoplasm] + phosphate [extracellular]
   Genes: KLMA_60531

17726. antiport: phosphate vs succinate [m]<=>[c]
   phosphate [mitochondrion] + succinate [cytoplasm] => phosphate [cytoplasm] + succinate [mitochondrion]
   Genes: KLMA_60531

17727. antiport: phosphate vs succinate [m]<=>[c]
   phosphate [cytoplasm] + succinate [mitochondrion] => phosphate [mitochondrion] + succinate [cytoplasm]
   Genes: KLMA_60531

17728. antiport: phosphate vs succinate [m]<=>[c]
   phosphate [mitochondrion] + succinate [cytoplasm] => phosphate [cytoplasm] + succinate [mitochondrion]
   Genes: KLMA_30093

17729. antiport: phosphate vs succinate [m]<=>[c]
   phosphate [cytoplasm] + succinate [mitochondrion] => phosphate [mitochondrion] + succinate [cytoplasm]
   Genes: KLMA_30093

17730. antiport: phosphate vs succinate [m]<=>[c]
   phosphate [mitochondrion] + succinate [cytoplasm] => phosphate [cytoplasm] + succinate [mitochondrion]
   Genes: KLMA_20795

17731. antiport: phosphate vs succinate [m]<=>[c]
   phosphate [cytoplasm] + succinate [mitochondrion] => phosphate [mitochondrion] + succinate [cytoplasm]
   Genes: KLMA_20795

17732. antiport: phosphate vs succinate [m]<=>[c]
   phosphate [mitochondrion] + succinate [cytoplasm] => phosphate [cytoplasm] + succinate [mitochondrion]
   Genes: KLMA_20485

17733. antiport: phosphate vs succinate [m]<=>[c]
   phosphate [cytoplasm] + succinate [mitochondrion] => phosphate [mitochondrion] + succinate [cytoplasm]
   Genes: KLMA_20485

17734. antiport: phosphate vs succinate [m]<=>[c]
   phosphate [mitochondrion] + succinate [cytoplasm] => phosphate [cytoplasm] + succinate [mitochondrion]
   Genes: KLMA_50433

17735. antiport: phosphate vs succinate [m]<=>[c]
   phosphate [cytoplasm] + succinate [mitochondrion] => phosphate [mitochondrion] + succinate [cytoplasm]
   Genes: KLMA_50433

17736. antiport: phosphate vs succinate [m]<=>[c]
   succinate [cytoplasm] + phosphate [extracellular] => phosphate [cytoplasm] + succinate [extracellular]
   Genes: KLMA_60531

17737. antiport: phosphate vs succinate [m]<=>[c]
   phosphate [cytoplasm] + succinate [extracellular] => succinate [cytoplasm] + phosphate [extracellular]
   Genes: KLMA_30093

17738. antiport: phosphate vs succinate [m]<=>[c]
   succinate [cytoplasm] + phosphate [extracellular] => phosphate [cytoplasm] + succinate [extracellular]
   Genes: KLMA_30093

17739. antiport: phosphate vs succinate [m]<=>[c]
   phosphate [cytoplasm] + succinate [extracellular] => succinate [cytoplasm] + phosphate [extracellular]
   Genes: KLMA_20795

17740. antiport: phosphate vs succinate [m]<=>[c]
   succinate [cytoplasm] + phosphate [extracellular] => phosphate [cytoplasm] + succinate [extracellular]
   Genes: KLMA_20795

17741. antiport: phosphate vs succinate [m]<=>[c]
   phosphate [cytoplasm] + succinate [extracellular] => succinate [cytoplasm] + phosphate [extracellular]
   Genes: KLMA_20485

17742. antiport: phosphate vs succinate [m]<=>[c]
   succinate [cytoplasm] + phosphate [extracellular] => phosphate [cytoplasm] + succinate [extracellular]
   Genes: KLMA_20485

17743. antiport: phosphate vs succinate [m]<=>[c]
   phosphate [cytoplasm] + succinate [extracellular] => succinate [cytoplasm] + phosphate [extracellular]
   Genes: KLMA_50433

17744. antiport: phosphate vs succinate [m]<=>[c]
   succinate [cytoplasm] + phosphate [extracellular] => phosphate [cytoplasm] + succinate [extracellular]
   Genes: KLMA_50433

17745. antiport: phosphate vs phosphoenolpyruvate [e]<=>[c]
   phosphate [cytoplasm] + phosphoenolpyruvate [extracellular] => phosphoenolpyruvate [cytoplasm] + phosphate [extracellular]
   Genes: KLMA_50267

17746. antiport: phosphate vs phosphoenolpyruvate [e]<=>[c]
   phosphoenolpyruvate [cytoplasm] + phosphate [extracellular] => phosphate [cytoplasm] + phosphoenolpyruvate [extracellular]
   Genes: KLMA_50267

17747. antiport: phosphate vs phosphoenolpyruvate [e]<=>[c]
   phosphate [cytoplasm] + phosphoenolpyruvate [extracellular] => phosphoenolpyruvate [cytoplasm] + phosphate [extracellular]
   Genes: KLMA_20323

17748. antiport: phosphate vs phosphoenolpyruvate [e]<=>[c]
   phosphoenolpyruvate [cytoplasm] + phosphate [extracellular] => phosphate [cytoplasm] + phosphoenolpyruvate [extracellular]
   Genes: KLMA_20323

17749. diffusion: phosphoenolpyruvate [e]<=>[c]
   phosphoenolpyruvate [extracellular] => phosphoenolpyruvate [cytoplasm]
   Genes: KLMA_20691

17750. diffusion: phosphoenolpyruvate [e]<=>[c]
   phosphoenolpyruvate [cytoplasm] => phosphoenolpyruvate [extracellular]
   Genes: KLMA_20691

17751. diffusion: phosphoenolpyruvate [e]<=>[c]
   phosphoenolpyruvate [extracellular] => phosphoenolpyruvate [cytoplasm]
   Genes: KLMA_60040

17752. diffusion: phosphoenolpyruvate [e]<=>[c]
   phosphoenolpyruvate [cytoplasm] => phosphoenolpyruvate [extracellular]
   Genes: KLMA_60040

17753. diffusion: phosphoenolpyruvate [e]<=>[c]
   phosphoenolpyruvate [extracellular] => phosphoenolpyruvate [cytoplasm]
   Genes: KLMA_20423

17754. diffusion: phosphoenolpyruvate [e]<=>[c]
   phosphoenolpyruvate [cytoplasm] => phosphoenolpyruvate [extracellular]
   Genes: KLMA_20423

17755. diffusion: phosphoenolpyruvate [e]<=>[c]
   phosphoenolpyruvate [extracellular] => phosphoenolpyruvate [cytoplasm]
   Genes: KLMA_20459

17756. diffusion: phosphoenolpyruvate [e]<=>[c]
   phosphoenolpyruvate [cytoplasm] => phosphoenolpyruvate [extracellular]
   Genes: KLMA_20459

17757. diffusion: phosphoenolpyruvate [e]<=>[c]
   phosphoenolpyruvate [extracellular] => phosphoenolpyruvate [cytoplasm]
   Genes: KLMA_80367

17758. diffusion: phosphoenolpyruvate [e]<=>[c]
   phosphoenolpyruvate [cytoplasm] => phosphoenolpyruvate [extracellular]
   Genes: KLMA_80367

17759. diffusion: phosphoenolpyruvate [e]<=>[c]
   phosphoenolpyruvate [extracellular] => phosphoenolpyruvate [cytoplasm]
   Genes: KLMA_50592

17760. diffusion: phosphoenolpyruvate [e]<=>[c]
   phosphoenolpyruvate [cytoplasm] => phosphoenolpyruvate [extracellular]
   Genes: KLMA_50592

17761. diffusion: phosphoenolpyruvate [e]<=>[c]
   phosphoenolpyruvate [extracellular] => phosphoenolpyruvate [cytoplasm]
   Genes: KLMA_10712

17762. diffusion: phosphoenolpyruvate [e]<=>[c]
   phosphoenolpyruvate [cytoplasm] => phosphoenolpyruvate [extracellular]
   Genes: KLMA_10712

17763. diffusion: phosphoenolpyruvate [e]<=>[c]
   phosphoenolpyruvate [extracellular] => phosphoenolpyruvate [cytoplasm]
   Genes: KLMA_50274

17764. diffusion: phosphoenolpyruvate [e]<=>[c]
   phosphoenolpyruvate [cytoplasm] => phosphoenolpyruvate [extracellular]
   Genes: KLMA_50274

17765. active diffusion: thiamine [c]=>[e]
   ATP [cytoplasm] + H2O [cytoplasm] + thiamine [cytoplasm] => H+ [cytoplasm] + ADP [cytoplasm] + phosphate [cytoplasm] + thiamine [extracellular]
   Genes: KLMA_10678

17766. symport: H+, thiamine [e]<=>[c]
   H+ [extracellular] + thiamine [extracellular] => H+ [cytoplasm] + thiamine [cytoplasm]
   Genes: KLMA_70384

17767. active diffusion: thiamine [c]=>[e]
   ATP [cytoplasm] + H2O [cytoplasm] + thiamine [cytoplasm] => H+ [cytoplasm] + ADP [cytoplasm] + phosphate [cytoplasm] + thiamine [extracellular]
   Genes: KLMA_40176

17768. symport: H+, thiamine [e]<=>[c]
   H+ [extracellular] + thiamine [extracellular] => H+ [cytoplasm] + thiamine [cytoplasm]
   Genes: KLMA_80006

17769. active diffusion: thiamine [c]=>[e]
   ATP [cytoplasm] + H2O [cytoplasm] + thiamine [cytoplasm] => H+ [cytoplasm] + ADP [cytoplasm] + phosphate [cytoplasm] + thiamine [extracellular]
   Genes: KLMA_10655

17770. symport: H+, thiamine [e]<=>[c]
   H+ [extracellular] + thiamine [extracellular] => H+ [cytoplasm] + thiamine [cytoplasm]
   Genes: KLMA_80007

17771. active diffusion: thiamine [c]=>[e]
   ATP [cytoplasm] + H2O [cytoplasm] + thiamine [cytoplasm] => H+ [cytoplasm] + ADP [cytoplasm] + phosphate [cytoplasm] + thiamine [extracellular]
   Genes: KLMA_10089

17772. symport: H+, thiamine [e]<=>[c]
   H+ [extracellular] + thiamine [extracellular] => H+ [cytoplasm] + thiamine [cytoplasm]
   Genes: KLMA_10005

17773. active diffusion: thiamine [c]=>[e]
   ATP [cytoplasm] + H2O [cytoplasm] + thiamine [cytoplasm] => H+ [cytoplasm] + ADP [cytoplasm] + phosphate [cytoplasm] + thiamine [extracellular]
   Genes: KLMA_80021

17774. symport: H+, thiamine [e]<=>[c]
   H+ [extracellular] + thiamine [extracellular] => H+ [cytoplasm] + thiamine [cytoplasm]
   Genes: KLMA_20833

17775. active diffusion: thiamine [c]=>[e]
   ATP [cytoplasm] + H2O [cytoplasm] + thiamine [cytoplasm] => H+ [cytoplasm] + ADP [cytoplasm] + phosphate [cytoplasm] + thiamine [extracellular]
   Genes: KLMA_40244

17776. symport: H+, thiamine [e]<=>[c]
   H+ [extracellular] + thiamine [extracellular] => H+ [cytoplasm] + thiamine [cytoplasm]
   Genes: KLMA_50637

17777. active diffusion: thiamine [c]=>[e]
   ATP [cytoplasm] + H2O [cytoplasm] + thiamine [cytoplasm] => H+ [cytoplasm] + ADP [cytoplasm] + phosphate [cytoplasm] + thiamine [extracellular]
   Genes: KLMA_40245

17778. symport: H+, thiamine [e]<=>[c]
   H+ [extracellular] + thiamine [extracellular] => H+ [cytoplasm] + thiamine [cytoplasm]
   Genes: KLMA_70083

17779. active diffusion: thiamine [c]=>[e]
   ATP [cytoplasm] + H2O [cytoplasm] + thiamine [cytoplasm] => H+ [cytoplasm] + ADP [cytoplasm] + phosphate [cytoplasm] + thiamine [extracellular]
   Genes: KLMA_10653

17780. symport: H+, thiamine [e]<=>[c]
   H+ [extracellular] + thiamine [extracellular] => H+ [cytoplasm] + thiamine [cytoplasm]
   Genes: KLMA_10654

17781. active diffusion: thiamine [c]=>[e]
   ATP [cytoplasm] + H2O [cytoplasm] + thiamine [cytoplasm] => H+ [cytoplasm] + ADP [cytoplasm] + phosphate [cytoplasm] + thiamine [extracellular]
   Genes: KLMA_30034

17782. symport: H+, thiamine [e]<=>[c]
   H+ [extracellular] + thiamine [extracellular] => H+ [cytoplasm] + thiamine [cytoplasm]
   Genes: KLMA_30509

17783. active diffusion: thiamine [c]=>[e]
   ATP [cytoplasm] + H2O [cytoplasm] + thiamine [cytoplasm] => H+ [cytoplasm] + ADP [cytoplasm] + phosphate [cytoplasm] + thiamine [extracellular]
   Genes: KLMA_80415

17784. symport: H+, thiamine [e]<=>[c]
   H+ [extracellular] + thiamine [extracellular] => H+ [cytoplasm] + thiamine [cytoplasm]
   Genes: KLMA_20221

17785. symport: H+, thiamine [e]<=>[c]
   H+ [cytoplasm] + thiamine [cytoplasm] => H+ [extracellular] + thiamine [extracellular]
   Genes: KLMA_70384

17786. symport: H+, thiamine [e]<=>[c]
   H+ [extracellular] + thiamine [extracellular] => H+ [cytoplasm] + thiamine [cytoplasm]
   Genes: KLMA_50049

17787. symport: H+, thiamine [e]<=>[c]
   H+ [cytoplasm] + thiamine [cytoplasm] => H+ [extracellular] + thiamine [extracellular]
   Genes: KLMA_80006

17788. symport: H+, thiamine [e]<=>[c]
   H+ [extracellular] + thiamine [extracellular] => H+ [cytoplasm] + thiamine [cytoplasm]
   Genes: KLMA_80015

17789. symport: H+, thiamine [e]<=>[c]
   H+ [cytoplasm] + thiamine [cytoplasm] => H+ [extracellular] + thiamine [extracellular]
   Genes: KLMA_80007

17790. antiport: H+ vs thiamine [e]<=>[c]
   H+ [cytoplasm] + thiamine [extracellular] => H+ [extracellular] + thiamine [cytoplasm]
   Genes: KLMA_40096

17791. symport: H+, thiamine [e]<=>[c]
   H+ [cytoplasm] + thiamine [cytoplasm] => H+ [extracellular] + thiamine [extracellular]
   Genes: KLMA_10005

17792. antiport: H+ vs thiamine [e]<=>[c]
   H+ [cytoplasm] + thiamine [extracellular] => H+ [extracellular] + thiamine [cytoplasm]
   Genes: KLMA_20544

17793. symport: H+, thiamine [e]<=>[c]
   H+ [cytoplasm] + thiamine [cytoplasm] => H+ [extracellular] + thiamine [extracellular]
   Genes: KLMA_20833

17794. antiport: H+ vs thiamine [e]<=>[c]
   H+ [cytoplasm] + thiamine [extracellular] => H+ [extracellular] + thiamine [cytoplasm]
   Genes: KLMA_20151

17795. symport: H+, thiamine [e]<=>[c]
   H+ [cytoplasm] + thiamine [cytoplasm] => H+ [extracellular] + thiamine [extracellular]
   Genes: KLMA_50637

17796. antiport: H+ vs thiamine [e]<=>[c]
   H+ [cytoplasm] + thiamine [extracellular] => H+ [extracellular] + thiamine [cytoplasm]
   Genes: KLMA_40084

17797. symport: H+, thiamine [e]<=>[c]
   H+ [cytoplasm] + thiamine [cytoplasm] => H+ [extracellular] + thiamine [extracellular]
   Genes: KLMA_70083

17798. antiport: H+ vs thiamine [e]<=>[c]
   H+ [cytoplasm] + thiamine [extracellular] => H+ [extracellular] + thiamine [cytoplasm]
   Genes: KLMA_50139

17799. symport: H+, thiamine [e]<=>[c]
   H+ [cytoplasm] + thiamine [cytoplasm] => H+ [extracellular] + thiamine [extracellular]
   Genes: KLMA_10654

17800. antiport: H+ vs thiamine [e]<=>[c]
   H+ [cytoplasm] + thiamine [extracellular] => H+ [extracellular] + thiamine [cytoplasm]
   Genes: KLMA_10519

17801. symport: H+, thiamine [e]<=>[c]
   H+ [cytoplasm] + thiamine [cytoplasm] => H+ [extracellular] + thiamine [extracellular]
   Genes: KLMA_30509

17802. antiport: H+ vs thiamine [e]<=>[c]
   H+ [cytoplasm] + thiamine [extracellular] => H+ [extracellular] + thiamine [cytoplasm]
   Genes: KLMA_10008

17803. symport: H+, thiamine [e]<=>[c]
   H+ [cytoplasm] + thiamine [cytoplasm] => H+ [extracellular] + thiamine [extracellular]
   Genes: KLMA_20221

17804. antiport: H+ vs thiamine [e]<=>[c]
   H+ [cytoplasm] + thiamine [extracellular] => H+ [extracellular] + thiamine [cytoplasm]
   Genes: KLMA_10010

17805. symport: H+, thiamine [e]<=>[c]
   H+ [cytoplasm] + thiamine [cytoplasm] => H+ [extracellular] + thiamine [extracellular]
   Genes: KLMA_50049

17806. antiport: H+ vs thiamine [e]<=>[c]
   H+ [cytoplasm] + thiamine [extracellular] => H+ [extracellular] + thiamine [cytoplasm]
   Genes: KLMA_40087

17807. symport: H+, thiamine [e]<=>[c]
   H+ [cytoplasm] + thiamine [cytoplasm] => H+ [extracellular] + thiamine [extracellular]
   Genes: KLMA_80015

17808. antiport: H+ vs thiamine [e]<=>[c]
   H+ [cytoplasm] + thiamine [extracellular] => H+ [extracellular] + thiamine [cytoplasm]
   Genes: KLMA_40627

17809. antiport: H+ vs thiamine [e]<=>[c]
   H+ [extracellular] + thiamine [cytoplasm] => H+ [cytoplasm] + thiamine [extracellular]
   Genes: KLMA_40096

17810. antiport: H+ vs thiamine [e]<=>[c]
   H+ [cytoplasm] + thiamine [extracellular] => H+ [extracellular] + thiamine [cytoplasm]
   Genes: KLMA_80071

17811. antiport: H+ vs thiamine [e]<=>[c]
   H+ [extracellular] + thiamine [cytoplasm] => H+ [cytoplasm] + thiamine [extracellular]
   Genes: KLMA_20544

17812. antiport: H+ vs thiamine [e]<=>[c]
   H+ [cytoplasm] + thiamine [extracellular] => H+ [extracellular] + thiamine [cytoplasm]
   Genes: KLMA_50327

17813. antiport: H+ vs thiamine [e]<=>[c]
   H+ [extracellular] + thiamine [cytoplasm] => H+ [cytoplasm] + thiamine [extracellular]
   Genes: KLMA_20151

17814. antiport: H+ vs thiamine [e]<=>[c]
   H+ [cytoplasm] + thiamine [extracellular] => H+ [extracellular] + thiamine [cytoplasm]
   Genes: KLMA_50233

17815. antiport: H+ vs thiamine [e]<=>[c]
   H+ [extracellular] + thiamine [cytoplasm] => H+ [cytoplasm] + thiamine [extracellular]
   Genes: KLMA_40084

17816. antiport: H+ vs thiamine [e]<=>[c]
   H+ [cytoplasm] + thiamine [extracellular] => H+ [extracellular] + thiamine [cytoplasm]
   Genes: KLMA_30276

17817. antiport: H+ vs thiamine [e]<=>[c]
   H+ [extracellular] + thiamine [cytoplasm] => H+ [cytoplasm] + thiamine [extracellular]
   Genes: KLMA_50139

17818. antiport: H+ vs thiamine [e]<=>[c]
   H+ [extracellular] + thiamine [cytoplasm] => H+ [cytoplasm] + thiamine [extracellular]
   Genes: KLMA_10519

17819. antiport: H+ vs thiamine [e]<=>[c]
   H+ [extracellular] + thiamine [cytoplasm] => H+ [cytoplasm] + thiamine [extracellular]
   Genes: KLMA_10008

17820. antiport: H+ vs thiamine [e]<=>[c]
   H+ [extracellular] + thiamine [cytoplasm] => H+ [cytoplasm] + thiamine [extracellular]
   Genes: KLMA_10010

17821. antiport: H+ vs thiamine [e]<=>[c]
   H+ [extracellular] + thiamine [cytoplasm] => H+ [cytoplasm] + thiamine [extracellular]
   Genes: KLMA_40087

17822. antiport: H+ vs thiamine [e]<=>[c]
   H+ [extracellular] + thiamine [cytoplasm] => H+ [cytoplasm] + thiamine [extracellular]
   Genes: KLMA_40627

17823. antiport: H+ vs thiamine [e]<=>[c]
   H+ [extracellular] + thiamine [cytoplasm] => H+ [cytoplasm] + thiamine [extracellular]
   Genes: KLMA_80071

17824. antiport: H+ vs thiamine [e]<=>[c]
   H+ [extracellular] + thiamine [cytoplasm] => H+ [cytoplasm] + thiamine [extracellular]
   Genes: KLMA_50327

17825. antiport: H+ vs thiamine [e]<=>[c]
   H+ [extracellular] + thiamine [cytoplasm] => H+ [cytoplasm] + thiamine [extracellular]
   Genes: KLMA_50233

17826. antiport: H+ vs thiamine [e]<=>[c]
   H+ [extracellular] + thiamine [cytoplasm] => H+ [cytoplasm] + thiamine [extracellular]
   Genes: KLMA_30276

17827. active diffusion: TRX1 [c]=>[m]
   H2O [mitochondrion] + ATP [mitochondrion] + TRX1 [cytoplasm] => H+ [mitochondrion] + ADP [mitochondrion] + phosphate [mitochondrion] + TRX1 [mitochondrion]
   Genes: KLMA_10257

17828. active diffusion: TRX1 [m]=>[c]
   H2O [mitochondrion] + ATP [mitochondrion] + TRX1 [mitochondrion] => H+ [mitochondrion] + ADP [mitochondrion] + phosphate [mitochondrion] + TRX1 [cytoplasm]
   Genes: KLMA_30456

17829. active diffusion: TRX1 [c]=>[m]
   H2O [mitochondrion] + ATP [mitochondrion] + TRX1 [cytoplasm] => H+ [mitochondrion] + ADP [mitochondrion] + phosphate [mitochondrion] + TRX1 [mitochondrion]
   Genes: KLMA_70251

17830. active diffusion: TRX1 [m]=>[c]
   H2O [mitochondrion] + ATP [mitochondrion] + TRX1 [mitochondrion] => H+ [mitochondrion] + ADP [mitochondrion] + phosphate [mitochondrion] + TRX1 [cytoplasm]
   Genes: KLMA_20093

17831. active diffusion: TRX1 [c]=>[m]
   H2O [mitochondrion] + ATP [mitochondrion] + TRX1 [cytoplasm] => H+ [mitochondrion] + ADP [mitochondrion] + phosphate [mitochondrion] + TRX1 [mitochondrion]
   Genes: KLMA_40573

17832. active diffusion: TRX1 [m]=>[c]
   H2O [mitochondrion] + ATP [mitochondrion] + TRX1 [mitochondrion] => H+ [mitochondrion] + ADP [mitochondrion] + phosphate [mitochondrion] + TRX1 [cytoplasm]
   Genes: KLMA_50087

17833. diffusion: TRX1 [c]=>[m]
   TRX1 [cytoplasm] => TRX1 [mitochondrion]
   Genes: KLMA_60104

17834. active diffusion: TRX1 [m]=>[c]
   H2O [mitochondrion] + ATP [mitochondrion] + TRX1 [mitochondrion] => H+ [mitochondrion] + ADP [mitochondrion] + phosphate [mitochondrion] + TRX1 [cytoplasm]
   Genes: KLMA_10353

17835. diffusion: TRX1 [m]<=>[c]
   TRX1 [cytoplasm] => TRX1 [mitochondrion]
   Genes: KLMA_50482

17836. active diffusion: TRX1 [m]=>[c]
   H2O [mitochondrion] + ATP [mitochondrion] + TRX1 [mitochondrion] => H+ [mitochondrion] + ADP [mitochondrion] + phosphate [mitochondrion] + TRX1 [cytoplasm]
   Genes: KLMA_60294

17837. active diffusion: TRX1 [m]=>[c]
   H2O [mitochondrion] + ATP [mitochondrion] + TRX1 [mitochondrion] => H+ [mitochondrion] + ADP [mitochondrion] + phosphate [mitochondrion] + TRX1 [cytoplasm]
   Genes: KLMA_50195

17838. active diffusion: TRX1 [m]=>[c]
   H2O [mitochondrion] + ATP [mitochondrion] + TRX1 [mitochondrion] => H+ [mitochondrion] + ADP [mitochondrion] + phosphate [mitochondrion] + TRX1 [cytoplasm]
   Genes: KLMA_20731

17839. active diffusion: TRX1 [m]=>[c]
   H2O [mitochondrion] + ATP [mitochondrion] + TRX1 [mitochondrion] => H+ [mitochondrion] + ADP [mitochondrion] + phosphate [mitochondrion] + TRX1 [cytoplasm]
   Genes: KLMA_70202

17840. active diffusion: TRX1 [m]=>[c]
   H2O [mitochondrion] + ATP [mitochondrion] + TRX1 [mitochondrion] => H+ [mitochondrion] + ADP [mitochondrion] + phosphate [mitochondrion] + TRX1 [cytoplasm]
   Genes: KLMA_40309

17841. active diffusion: TRX1 [m]=>[c]
   H2O [mitochondrion] + ATP [mitochondrion] + TRX1 [mitochondrion] => H+ [mitochondrion] + ADP [mitochondrion] + phosphate [mitochondrion] + TRX1 [cytoplasm]
   Genes: KLMA_40459

17842. active diffusion: TRX1 [m]=>[c]
   H2O [mitochondrion] + ATP [mitochondrion] + TRX1 [mitochondrion] => H+ [mitochondrion] + ADP [mitochondrion] + phosphate [mitochondrion] + TRX1 [cytoplasm]
   Genes: KLMA_40511

17843. active diffusion: TRX1 [m]=>[c]
   H2O [mitochondrion] + ATP [mitochondrion] + TRX1 [mitochondrion] => H+ [mitochondrion] + ADP [mitochondrion] + phosphate [mitochondrion] + TRX1 [cytoplasm]
   Genes: KLMA_60198

17844. active diffusion: TRX1 [m]=>[c]
   H2O [mitochondrion] + ATP [mitochondrion] + TRX1 [mitochondrion] => H+ [mitochondrion] + ADP [mitochondrion] + phosphate [mitochondrion] + TRX1 [cytoplasm]
   Genes: KLMA_70295

17845. active diffusion: TRX1 [m]=>[c]
   H2O [mitochondrion] + ATP [mitochondrion] + TRX1 [mitochondrion] => H+ [mitochondrion] + ADP [mitochondrion] + phosphate [mitochondrion] + TRX1 [cytoplasm]
   Genes: KLMA_20626

17846. active diffusion: TRX1 [m]=>[c]
   H2O [mitochondrion] + ATP [mitochondrion] + TRX1 [mitochondrion] => H+ [mitochondrion] + ADP [mitochondrion] + phosphate [mitochondrion] + TRX1 [cytoplasm]
   Genes: KLMA_80337

17847. active diffusion: TRX1 [m]=>[c]
   H2O [mitochondrion] + ATP [mitochondrion] + TRX1 [mitochondrion] => H+ [mitochondrion] + ADP [mitochondrion] + phosphate [mitochondrion] + TRX1 [cytoplasm]
   Genes: KLMA_50550

17848. active diffusion: TRX1 [m]=>[c]
   H2O [mitochondrion] + ATP [mitochondrion] + TRX1 [mitochondrion] => H+ [mitochondrion] + ADP [mitochondrion] + phosphate [mitochondrion] + TRX1 [cytoplasm]
   Genes: KLMA_20424

17849. active diffusion: TRX1 [m]=>[c]
   H2O [mitochondrion] + ATP [mitochondrion] + TRX1 [mitochondrion] => H+ [mitochondrion] + ADP [mitochondrion] + phosphate [mitochondrion] + TRX1 [cytoplasm]
   Genes: KLMA_10811

17850. diffusion: TRX1 [m]<=>[c]
   TRX1 [mitochondrion] => TRX1 [cytoplasm]
   Genes: KLMA_50482

17851. diffusion: TRX1 [m]=>[c]
   TRX1 [mitochondrion] => TRX1 [cytoplasm]
   Genes: KLMA_20433

17852. active diffusion: TRX1 disulphide [c]=>[m]
   H2O [mitochondrion] + ATP [mitochondrion] + TRX1 disulphide [cytoplasm] => H+ [mitochondrion] + ADP [mitochondrion] + phosphate [mitochondrion] + TRX1 disulphide [mitochondrion]
   Genes: KLMA_10257

17853. active diffusion: TRX1 disulphide [m]=>[c]
   H2O [mitochondrion] + ATP [mitochondrion] + TRX1 disulphide [mitochondrion] => H+ [mitochondrion] + ADP [mitochondrion] + phosphate [mitochondrion] + TRX1 disulphide [cytoplasm]
   Genes: KLMA_80322

17854. active diffusion: TRX1 disulphide [c]=>[m]
   H2O [mitochondrion] + ATP [mitochondrion] + TRX1 disulphide [cytoplasm] => H+ [mitochondrion] + ADP [mitochondrion] + phosphate [mitochondrion] + TRX1 disulphide [mitochondrion]
   Genes: KLMA_70251

17855. active diffusion: TRX1 disulphide [m]=>[c]
   H2O [mitochondrion] + ATP [mitochondrion] + TRX1 disulphide [mitochondrion] => H+ [mitochondrion] + ADP [mitochondrion] + phosphate [mitochondrion] + TRX1 disulphide [cytoplasm]
   Genes: KLMA_10811

17856. active diffusion: TRX1 disulphide [c]=>[m]
   H2O [mitochondrion] + ATP [mitochondrion] + TRX1 disulphide [cytoplasm] => H+ [mitochondrion] + ADP [mitochondrion] + phosphate [mitochondrion] + TRX1 disulphide [mitochondrion]
   Genes: KLMA_40573

17857. active diffusion: TRX1 disulphide [m]=>[c]
   H2O [mitochondrion] + ATP [mitochondrion] + TRX1 disulphide [mitochondrion] => H+ [mitochondrion] + ADP [mitochondrion] + phosphate [mitochondrion] + TRX1 disulphide [cytoplasm]
   Genes: KLMA_20093

17858. diffusion: TRX1 disulphide [c]=>[m]
   TRX1 disulphide [cytoplasm] => TRX1 disulphide [mitochondrion]
   Genes: KLMA_60104

17859. active diffusion: TRX1 disulphide [m]=>[c]
   H2O [mitochondrion] + ATP [mitochondrion] + TRX1 disulphide [mitochondrion] => H+ [mitochondrion] + ADP [mitochondrion] + phosphate [mitochondrion] + TRX1 disulphide [cytoplasm]
   Genes: KLMA_50087

17860. diffusion: TRX1 disulphide [m]<=>[c]
   TRX1 disulphide [cytoplasm] => TRX1 disulphide [mitochondrion]
   Genes: KLMA_50482

17861. active diffusion: TRX1 disulphide [m]=>[c]
   H2O [mitochondrion] + ATP [mitochondrion] + TRX1 disulphide [mitochondrion] => H+ [mitochondrion] + ADP [mitochondrion] + phosphate [mitochondrion] + TRX1 disulphide [cytoplasm]
   Genes: KLMA_10353

17862. active diffusion: TRX1 disulphide [m]=>[c]
   H2O [mitochondrion] + ATP [mitochondrion] + TRX1 disulphide [mitochondrion] => H+ [mitochondrion] + ADP [mitochondrion] + phosphate [mitochondrion] + TRX1 disulphide [cytoplasm]
   Genes: KLMA_60294

17863. active diffusion: TRX1 disulphide [m]=>[c]
   H2O [mitochondrion] + ATP [mitochondrion] + TRX1 disulphide [mitochondrion] => H+ [mitochondrion] + ADP [mitochondrion] + phosphate [mitochondrion] + TRX1 disulphide [cytoplasm]
   Genes: KLMA_50195

17864. active diffusion: TRX1 disulphide [m]=>[c]
   H2O [mitochondrion] + ATP [mitochondrion] + TRX1 disulphide [mitochondrion] => H+ [mitochondrion] + ADP [mitochondrion] + phosphate [mitochondrion] + TRX1 disulphide [cytoplasm]
   Genes: KLMA_20731

17865. active diffusion: TRX1 disulphide [m]=>[c]
   H2O [mitochondrion] + ATP [mitochondrion] + TRX1 disulphide [mitochondrion] => H+ [mitochondrion] + ADP [mitochondrion] + phosphate [mitochondrion] + TRX1 disulphide [cytoplasm]
   Genes: KLMA_70202

17866. active diffusion: TRX1 disulphide [m]=>[c]
   H2O [mitochondrion] + ATP [mitochondrion] + TRX1 disulphide [mitochondrion] => H+ [mitochondrion] + ADP [mitochondrion] + phosphate [mitochondrion] + TRX1 disulphide [cytoplasm]
   Genes: KLMA_40309

17867. active diffusion: TRX1 disulphide [m]=>[c]
   H2O [mitochondrion] + ATP [mitochondrion] + TRX1 disulphide [mitochondrion] => H+ [mitochondrion] + ADP [mitochondrion] + phosphate [mitochondrion] + TRX1 disulphide [cytoplasm]
   Genes: KLMA_40459

17868. active diffusion: TRX1 disulphide [m]=>[c]
   H2O [mitochondrion] + ATP [mitochondrion] + TRX1 disulphide [mitochondrion] => H+ [mitochondrion] + ADP [mitochondrion] + phosphate [mitochondrion] + TRX1 disulphide [cytoplasm]
   Genes: KLMA_30456

17869. active diffusion: TRX1 disulphide [m]=>[c]
   H2O [mitochondrion] + ATP [mitochondrion] + TRX1 disulphide [mitochondrion] => H+ [mitochondrion] + ADP [mitochondrion] + phosphate [mitochondrion] + TRX1 disulphide [cytoplasm]
   Genes: KLMA_40511

17870. active diffusion: TRX1 disulphide [m]=>[c]
   H2O [mitochondrion] + ATP [mitochondrion] + TRX1 disulphide [mitochondrion] => H+ [mitochondrion] + ADP [mitochondrion] + phosphate [mitochondrion] + TRX1 disulphide [cytoplasm]
   Genes: KLMA_60198

17871. active diffusion: TRX1 disulphide [m]=>[c]
   H2O [mitochondrion] + ATP [mitochondrion] + TRX1 disulphide [mitochondrion] => H+ [mitochondrion] + ADP [mitochondrion] + phosphate [mitochondrion] + TRX1 disulphide [cytoplasm]
   Genes: KLMA_70295

17872. active diffusion: TRX1 disulphide [m]=>[c]
   H2O [mitochondrion] + ATP [mitochondrion] + TRX1 disulphide [mitochondrion] => H+ [mitochondrion] + ADP [mitochondrion] + phosphate [mitochondrion] + TRX1 disulphide [cytoplasm]
   Genes: KLMA_20626

17873. active diffusion: TRX1 disulphide [m]=>[c]
   H2O [mitochondrion] + ATP [mitochondrion] + TRX1 disulphide [mitochondrion] => H+ [mitochondrion] + ADP [mitochondrion] + phosphate [mitochondrion] + TRX1 disulphide [cytoplasm]
   Genes: KLMA_80337

17874. active diffusion: TRX1 disulphide [m]=>[c]
   H2O [mitochondrion] + ATP [mitochondrion] + TRX1 disulphide [mitochondrion] => H+ [mitochondrion] + ADP [mitochondrion] + phosphate [mitochondrion] + TRX1 disulphide [cytoplasm]
   Genes: KLMA_50550

17875. active diffusion: TRX1 disulphide [m]=>[c]
   H2O [mitochondrion] + ATP [mitochondrion] + TRX1 disulphide [mitochondrion] => H+ [mitochondrion] + ADP [mitochondrion] + phosphate [mitochondrion] + TRX1 disulphide [cytoplasm]
   Genes: KLMA_20424

17876. diffusion: TRX1 disulphide [m]<=>[c]
   TRX1 disulphide [mitochondrion] => TRX1 disulphide [cytoplasm]
   Genes: KLMA_50482

17877. diffusion: TRX1 disulphide [m]=>[c]
   TRX1 disulphide [mitochondrion] => TRX1 disulphide [cytoplasm]
   Genes: KLMA_20433

17878. active diffusion: uracil [c]=>[e]
   ATP [cytoplasm] + H2O [cytoplasm] + uracil [cytoplasm] => H+ [cytoplasm] + ADP [cytoplasm] + phosphate [cytoplasm] + uracil [extracellular]
   Genes: KLMA_20471

17879. active diffusion: uracil [e]=>[c]
   ATP [cytoplasm] + H2O [cytoplasm] + uracil [extracellular] => H+ [cytoplasm] + ADP [cytoplasm] + phosphate [cytoplasm] + uracil [cytoplasm]
   Genes: KLMA_10655

17880. active diffusion: uracil [c]=>[e]
   ATP [cytoplasm] + H2O [cytoplasm] + uracil [cytoplasm] => H+ [cytoplasm] + ADP [cytoplasm] + phosphate [cytoplasm] + uracil [extracellular]
   Genes: KLMA_10655

17881. active diffusion: uracil [e]=>[c]
   ATP [cytoplasm] + H2O [cytoplasm] + uracil [extracellular] => H+ [cytoplasm] + ADP [cytoplasm] + phosphate [cytoplasm] + uracil [cytoplasm]
   Genes: KLMA_40244

17882. active diffusion: uracil [c]=>[e]
   ATP [cytoplasm] + H2O [cytoplasm] + uracil [cytoplasm] => H+ [cytoplasm] + ADP [cytoplasm] + phosphate [cytoplasm] + uracil [extracellular]
   Genes: KLMA_40244

17883. active diffusion: uracil [e]=>[c]
   ATP [cytoplasm] + H2O [cytoplasm] + uracil [extracellular] => H+ [cytoplasm] + ADP [cytoplasm] + phosphate [cytoplasm] + uracil [cytoplasm]
   Genes: KLMA_40245

17884. active diffusion: uracil [c]=>[e]
   ATP [cytoplasm] + H2O [cytoplasm] + uracil [cytoplasm] => H+ [cytoplasm] + ADP [cytoplasm] + phosphate [cytoplasm] + uracil [extracellular]
   Genes: KLMA_40245

17885. active diffusion: uracil [e]=>[c]
   ATP [cytoplasm] + H2O [cytoplasm] + uracil [extracellular] => H+ [cytoplasm] + ADP [cytoplasm] + phosphate [cytoplasm] + uracil [cytoplasm]
   Genes: KLMA_10653

17886. active diffusion: uracil [c]=>[e]
   ATP [cytoplasm] + H2O [cytoplasm] + uracil [cytoplasm] => H+ [cytoplasm] + ADP [cytoplasm] + phosphate [cytoplasm] + uracil [extracellular]
   Genes: KLMA_10653

17887. symport: H+, uracil [e]=>[c]
   H+ [extracellular] + uracil [extracellular] => H+ [cytoplasm] + uracil [cytoplasm]
   Genes: KLMA_70083

17888. antiport: H+ vs uracil [e]<=>[c]
   uracil [cytoplasm] + H+ [extracellular] => H+ [cytoplasm] + uracil [extracellular]
   Genes: KLMA_30001

17889. symport: H+, uracil [e]=>[c]
   H+ [extracellular] + uracil [extracellular] => H+ [cytoplasm] + uracil [cytoplasm]
   Genes: KLMA_10654

17890. antiport: H+ vs uracil [e]<=>[c]
   uracil [cytoplasm] + H+ [extracellular] => H+ [cytoplasm] + uracil [extracellular]
   Genes: KLMA_50001

17891. symport: H+, uracil [e]=>[c]
   H+ [extracellular] + uracil [extracellular] => H+ [cytoplasm] + uracil [cytoplasm]
   Genes: KLMA_20221

17892. antiport: H+ vs uracil [e]<=>[c]
   uracil [cytoplasm] + H+ [extracellular] => H+ [cytoplasm] + uracil [extracellular]
   Genes: KLMA_50327

17893. symport: H+, uracil [e]=>[c]
   H+ [extracellular] + uracil [extracellular] => H+ [cytoplasm] + uracil [cytoplasm]
   Genes: KLMA_50049

17894. antiport: H+ vs uracil [e]<=>[c]
   uracil [cytoplasm] + H+ [extracellular] => H+ [cytoplasm] + uracil [extracellular]
   Genes: KLMA_60558

17895. symport: H+, uracil [e]=>[c]
   H+ [extracellular] + uracil [extracellular] => H+ [cytoplasm] + uracil [cytoplasm]
   Genes: KLMA_80015

17896. antiport: H+ vs uracil [e]<=>[c]
   uracil [cytoplasm] + H+ [extracellular] => H+ [cytoplasm] + uracil [extracellular]
   Genes: KLMA_70001

17897. symport: H+, uracil [e]=>[c]
   H+ [extracellular] + uracil [extracellular] => H+ [cytoplasm] + uracil [cytoplasm]
   Genes: KLMA_20462

17898. antiport: H+ vs uracil [e]<=>[c]
   uracil [cytoplasm] + H+ [extracellular] => H+ [cytoplasm] + uracil [extracellular]
   Genes: KLMA_50233

17899. antiport: H+ vs uracil [e]<=>[c]
   H+ [cytoplasm] + uracil [extracellular] => uracil [cytoplasm] + H+ [extracellular]
   Genes: KLMA_30001

17900. antiport: H+ vs uracil [e]<=>[c]
   uracil [cytoplasm] + H+ [extracellular] => H+ [cytoplasm] + uracil [extracellular]
   Genes: KLMA_30276

17901. antiport: H+ vs uracil [e]<=>[c]
   H+ [cytoplasm] + uracil [extracellular] => uracil [cytoplasm] + H+ [extracellular]
   Genes: KLMA_50001

17902. antiport: H+ vs uracil [e]<=>[c]
   uracil [cytoplasm] + H+ [extracellular] => H+ [cytoplasm] + uracil [extracellular]
   Genes: KLMA_40096

17903. antiport: H+ vs uracil [e]<=>[c]
   H+ [cytoplasm] + uracil [extracellular] => uracil [cytoplasm] + H+ [extracellular]
   Genes: KLMA_50327

17904. antiport: H+ vs uracil [e]<=>[c]
   uracil [cytoplasm] + H+ [extracellular] => H+ [cytoplasm] + uracil [extracellular]
   Genes: KLMA_20544

17905. antiport: H+ vs uracil [e]<=>[c]
   H+ [cytoplasm] + uracil [extracellular] => uracil [cytoplasm] + H+ [extracellular]
   Genes: KLMA_60558

17906. antiport: H+ vs uracil [e]<=>[c]
   uracil [cytoplasm] + H+ [extracellular] => H+ [cytoplasm] + uracil [extracellular]
   Genes: KLMA_20151

17907. antiport: H+ vs uracil [e]<=>[c]
   H+ [cytoplasm] + uracil [extracellular] => uracil [cytoplasm] + H+ [extracellular]
   Genes: KLMA_70001

17908. antiport: H+ vs uracil [e]<=>[c]
   uracil [cytoplasm] + H+ [extracellular] => H+ [cytoplasm] + uracil [extracellular]
   Genes: KLMA_80174

17909. antiport: H+ vs uracil [e]<=>[c]
   H+ [cytoplasm] + uracil [extracellular] => uracil [cytoplasm] + H+ [extracellular]
   Genes: KLMA_50233

17910. antiport: H+ vs uracil [e]<=>[c]
   uracil [cytoplasm] + H+ [extracellular] => H+ [cytoplasm] + uracil [extracellular]
   Genes: KLMA_40084

17911. antiport: H+ vs uracil [e]<=>[c]
   H+ [cytoplasm] + uracil [extracellular] => uracil [cytoplasm] + H+ [extracellular]
   Genes: KLMA_30276

17912. antiport: H+ vs uracil [e]<=>[c]
   uracil [cytoplasm] + H+ [extracellular] => H+ [cytoplasm] + uracil [extracellular]
   Genes: KLMA_50139

17913. antiport: H+ vs uracil [e]<=>[c]
   H+ [cytoplasm] + uracil [extracellular] => uracil [cytoplasm] + H+ [extracellular]
   Genes: KLMA_40096

17914. antiport: H+ vs uracil [e]<=>[c]
   uracil [cytoplasm] + H+ [extracellular] => H+ [cytoplasm] + uracil [extracellular]
   Genes: KLMA_10519

17915. antiport: H+ vs uracil [e]<=>[c]
   H+ [cytoplasm] + uracil [extracellular] => uracil [cytoplasm] + H+ [extracellular]
   Genes: KLMA_20544

17916. antiport: H+ vs uracil [e]<=>[c]
   uracil [cytoplasm] + H+ [extracellular] => H+ [cytoplasm] + uracil [extracellular]
   Genes: KLMA_10008

17917. antiport: H+ vs uracil [e]<=>[c]
   H+ [cytoplasm] + uracil [extracellular] => uracil [cytoplasm] + H+ [extracellular]
   Genes: KLMA_20151

17918. antiport: H+ vs uracil [e]<=>[c]
   uracil [cytoplasm] + H+ [extracellular] => H+ [cytoplasm] + uracil [extracellular]
   Genes: KLMA_10010

17919. antiport: H+ vs uracil [e]<=>[c]
   H+ [cytoplasm] + uracil [extracellular] => uracil [cytoplasm] + H+ [extracellular]
   Genes: KLMA_80174

17920. antiport: H+ vs uracil [e]<=>[c]
   uracil [cytoplasm] + H+ [extracellular] => H+ [cytoplasm] + uracil [extracellular]
   Genes: KLMA_40087

Subsystem: Transport